One subsystem of SRR9221909.asm1 (Gibbons-Lab/2021_microbiome_course_data), a genome-scale metabolic model of an organism or community that the file does not name: 26 reactions and 22 genes.
The model file names no subsystems; reactions are grouped by the subsystem or pathway that their identifiers have in BiGG, VMH, KEGG or MetaCyc, so a group may be only a fragment of its pathway.

- D-Alanyl-D-alanine + H2O -> 2 D-Alanine in the cytosol. D-alanine-D-alanine dipeptidase (EC 3.4.13.22), encoded by k79_106_36 or k79_122_82.
- L-alanine-L-glutamate + H2O -> L-Alanine + L-Glutamate in the cytosol. L-alanyl-gamma-L-glutamate peptidase (EC 3.4.13.18), encoded by k79_101_46 or k79_54_18.
- H2O + Two disacharide linked murein units, pentapeptide crosslinked tetrapeptide (A2pm->D-ala) (middle of chain) -> Two linked disacharide pentapeptide and tetrapeptide murein units (uncrosslinked, middle of chain) in the periplasm. Murein D,D-endopeptidase (murein5px4p) (periplasm), encoded by k79_106_47 or k79_133_38.
- H2O + Three disacharide linked murein units (tetrapeptide crosslinked tetrapeptide (A2pm->D-ala) & tetrapeptide corsslinked tetrapeptide (A2pm->D-ala)) (middle of chain) -> Three disacharide linked murein units (tetrapeptide crosslinked tetrapeptide (A2pm->D-ala), one uncrosslinked tetrapaptide) (middle of chain) in the periplasm. Murein D,D-endopeptidase (murein4px4px4p) (periplasm), encoded by k79_106_47 or k79_133_38.
- Three disacharide linked murein units (tetrapeptide crosslinked tetrapeptide (A2pm->D-ala), one uncrosslinked tetrapaptide) (middle of chain) -> N-Acetyl-D-glucosamine(anhydrous)N-Acetylmuramyl-tetrapeptide + Two disacharide linked murein units, tetrapeptide corsslinked tetrapeptide (A2pm->D-ala) (middle of chain) in the periplasm. Murein lytic transglycosylase (murein4px4p4p) (periplasm), no gene assigned.
- N-Acetyl-D-glucosamine(anhydrous)N-Acetylmuramyl-tetrapeptide + H2O -> L-alanine-D-glutamate-meso-2,6-diaminoheptanedioate-D-alanine + N-Acetyl-D-glucosamine(anhydrous)N-Acetylmuramic acid in the periplasm. N-Acetyl-D-glucosamine(anhydrous)N-Acetylmuramyl-tetrapeptide amidase (periplasm), encoded by k79_86_21 or k79_8_4 or k79_93_9.
- L-alanine-D-glutamate-meso-2,6-diaminoheptanedioate-D-alanine [periplasm] + ATP [cytosol] + H2O [cytosol] -> L-alanine-D-glutamate-meso-2,6-diaminoheptanedioate-D-alanine [cytosol] + ADP [cytosol] + H+ [cytosol] + Phosphate [cytosol]. Tetrapeptide (LalaDgluMdapDala) transport via ABC system (periplasm), encoded by k79_121_12 or k79_36_35 or (k79_114_18 and k79_121_11 and k79_121_13) or (k79_121_12 and k79_12_21 and k79_36_35) or (k79_114_18 and k79_121_11 and k79_121_13 and k79_81_21).
- L-alanine-D-glutamate-meso-2,6-diaminoheptanedioate-D-alanine + H2O -> L-alanine-D-glutamate-meso-2,6-diaminoheptanedioate + D-Alanine in the cytosol. Tetrapeptide L,D-carboxypeptidase, encoded by k79_23_64 or k79_63_94.
- L-alanine-D-glutamate-meso-2,6-diaminoheptanedioate + ATP + UDP-N-acetylmuramate -> ADP + H+ + Phosphate + UDP-N-acetylmuramoyl-L-alanyl-D-gamma-glutamyl-meso-2,6-diaminopimelate in the cytosol. UDP-N-acetylmuramate:L-alanyl-gamma-D-glutamyl-meso-diaminopimelate ligase, encoded by k79_31_60.
- L-alanine-D-glutamate-meso-2,6-diaminoheptanedioate-D-alanine + ATP + UDP-N-acetylmuramate -> ADP + H+ + Phosphate + UDP-N-acetylmuramoyl-L-alanyl-D-gamma-glutamyl-meso-2,6-diaminopimelate-D-alanine in the cytosol. UDP-N-acetylmuramate:L-alanyl-gamma-D-glutamyl-meso-diaminopimelate-D-alanine ligase, encoded by k79_31_60.
- H2O + UDP-N-acetylmuramoyl-L-alanyl-D-gamma-glutamyl-meso-2,6-diaminopimelate-D-alanine -> D-Alanine + UDP-N-acetylmuramoyl-L-alanyl-D-gamma-glutamyl-meso-2,6-diaminopimelate in the cytosol. UDP-N-acetylmuramoyl-L-alanyl-D-gamma-glutamyl-meso-2,6-diaminopimelate-D-alanine L,D-carboxypeptidase, encoded by k79_23_64 or k79_63_94.
- N-Acetyl-D-glucosamine(anhydrous)N-Acetylmuramyl-tetrapeptide [periplasm] + H+ [periplasm] -> N-Acetyl-D-glucosamine(anhydrous)N-Acetylmuramyl-tetrapeptide [cytosol] + H+ [cytosol]. GlcNAc-anhMurNAc tetrapeptide transport in via proton symport (periplasm), no gene assigned.
- N-Acetyl-D-glucosamine(anhydrous)N-Acetylmuramyl-tetrapeptide + H2O -> D-Alanine + N-Acetyl-D-glucosamine(anhydrous)N-Acetylmuramyl-tripeptide in the cytosol. N-Acetyl-D-glucosamine(anhydrous)N-Acetylmuramyl-tetrapeptide L,D-carboxypeptidase, encoded by k79_23_64 or k79_63_94.
- N-Acetyl-D-glucosamine(anhydrous)N-Acetylmuramyl-tripeptide + H2O -> L-alanine-D-glutamate-meso-2,6-diaminoheptanedioate + N-Acetyl-D-glucosamine(anhydrous)N-Acetylmuramic acid in the cytosol. N-Acetyl-D-glucosamine(anhydrous)N-Acetylmuramyl-tripeptide amidase, no gene assigned.
- N-Acetyl-D-glucosamine(anhydrous)N-Acetylmuramic acid + H2O -> N-Acetyl-D-glucosamine + 1,6-anhydrous-N-Acetylmuramate in the cytosol. N-Acetyl-D-glucosamine(anhydrous)N-Acetylmuramyl beta -1,4-N-acetylglucosaminidase, no gene assigned.
- N-Acetyl-D-glucosamine + ATP -> N-Acetyl-D-glucosamine 6-phosphate + ADP + H+ in the cytosol. N-acetylglucosamine kinase (EC 2.7.1.59), encoded by k79_114_24 or k79_93_1.
- 1,6-anhydrous-N-Acetylmuramate + ATP + H2O -> N-acetylmuramate 6-phosphate + ADP + H+ in the cytosol. 1,6-anhydrous-N-Acetylmuramate kinase, no gene assigned.
- N-Acetyl-D-glucosamine(anhydrous)N-Acetylmuramyl-tetrapeptide + H2O -> N-Acetyl-D-glucosamine + 1,6-anhydrous-N-Acetylmuramyl-tetrapeptide in the cytosol. N-Acetyl-D-glucosamine(anhydrous)N-Acetylmuramyl-tetrapeptide beta -1,4-N-acetylglucosaminidase, no gene assigned.
- 1,6-anhydrous-N-Acetylmuramyl-tetrapeptide + H2O -> D-Alanine + 1,6-anhydrous-N-Acetylmuramyl-tripeptide in the cytosol. Anhydrous-N-Acetylmuramyl-tetrapeptide L,D-carboxypeptidase, encoded by k79_23_64 or k79_63_94.
- 1,6-anhydrous-N-Acetylmuramyl-tripeptide + H2O -> L-alanine-D-glutamate-meso-2,6-diaminoheptanedioate + 1,6-anhydrous-N-Acetylmuramate in the cytosol. Anhydrous-N-Acetylmuramyl-tripeptide amidase, no gene assigned.
- H2O + Two disacharide linked murein units, tetrapeptide corsslinked tetrapeptide (A2pm->D-ala) (middle of chain) -> Two linked disacharide tetrapeptide murein units (uncrosslinked, middle of chain) in the periplasm. Murein D,D-endopeptidase (murein4px4p) (periplasm), encoded by k79_106_47 or k79_133_38.
- Two linked disacharide tetrapeptide murein units (uncrosslinked, middle of chain) -> 2 N-Acetyl-D-glucosamine(anhydrous)N-Acetylmuramyl-tetrapeptide in the periplasm. Murein lytic transglycosylase (murein4p4p) (periplasm), no gene assigned.
- H2O + Two disacharide linked murein units, pentapeptide corsslinked tripeptide (A2pm->A2pm) (middle of chain) -> Two linked disacharide pentapeptide and tripeptide murein units (uncrosslinked, middle of chain) in the periplasm. Murein L,D-endopeptidase (murein5px3p) (periplasm), encoded by k79_133_38 or k79_86_28.
- Two linked disacharide tetrapeptide and tripeptide murein units (uncrosslinked, middle of chain) -> N-Acetyl-D-glucosamine(anhydrous)N-Acetylmuramyl-tripeptide + N-Acetyl-D-glucosamine(anhydrous)N-Acetylmuramyl-tetrapeptide in the periplasm. Murein lytic transglycosylase (murein4p3p) (periplasm), no gene assigned.
- N-Acetyl-D-glucosamine(anhydrous)N-Acetylmuramyl-tripeptide + H2O -> L-alanine-D-glutamate-meso-2,6-diaminoheptanedioate + N-Acetyl-D-glucosamine(anhydrous)N-Acetylmuramic acid in the periplasm. N-Acetyl-D-glucosamine(anhydrous)N-Acetylmuramyl-tripeptide amidase (periplasm), encoded by k79_86_21 or k79_8_4 or k79_93_9.
- L-alanine-D-glutamate-meso-2,6-diaminoheptanedioate [periplasm] + ATP [cytosol] + H2O [cytosol] -> L-alanine-D-glutamate-meso-2,6-diaminoheptanedioate [cytosol] + ADP [cytosol] + H+ [cytosol] + Phosphate [cytosol]. Tripeptide (LalaDgluMdap) transport via ABC system (periplasm), encoded by k79_121_12 or k79_36_35 or (k79_121_12 and k79_12_21 and k79_36_35) or (k79_114_18 and k79_121_11 and k79_121_13 and k79_81_21).

Genes: k79_121_12, k79_36_35, k79_12_21, k79_114_18, k79_121_11, k79_121_13, k79_81_21, k79_23_64, k79_63_94, k79_114_24, k79_93_1, k79_86_21, k79_8_4, k79_93_9, k79_106_36, k79_122_82, k79_101_46, k79_54_18, k79_106_47, k79_133_38, k79_86_28, k79_31_60

Subsystem: Murein Recycling